A KEGG organism pathway
Organism: Aliivibrio fischeri ES114 (Prokaryotes > Bacteria > other Gammaproteobacteria > Aliivibrio)
Derived from the reference map by orthology, which does not show that the pathway is active here.

## Reactions
- L-Aspartate => 4-Phospho-L-aspartate. ATP + L-Aspartate <=> ADP + 4-Phospho-L-aspartate (R00480, EC 2.7.2.4). Catalysed by aspartate kinase: lysC (VF_0338), VF_0537, VF_A1125; bifunctional aspartokinase / homoserine dehydrogenase 1: thrA (VF_2118); bifunctional aspartokinase / homoserine dehydrogenase 2: metL (VF_2266).
- Sulfate => Adenylyl sulfate. ATP + Sulfate <=> Diphosphate + Adenylyl sulfate (R00529, EC 2.7.7.4). Catalysed by sulfate adenylyltransferase subunit 1: cysN (VF_0321); sulfate adenylyltransferase subunit 2: cysD (VF_0320).
- Pyruvate + L-Aspartate 4-semialdehyde => (2S,4S)-4-Hydroxy-2,3,4,5-tetrahydrodipicolinate. L-Aspartate 4-semialdehyde + Pyruvate <=> (2S,4S)-4-Hydroxy-2,3,4,5-tetrahydrodipicolinate + H2O (R10147, EC 4.3.3.7). Catalysed by 4-hydroxy-tetrahydrodipicolinate synthase: dapA (VF_1918).
- (2S,4S)-4-Hydroxy-2,3,4,5-tetrahydrodipicolinate => 2,3,4,5-Tetrahydrodipicolinate. 2,3,4,5-Tetrahydrodipicolinate + NAD+ + H2O <=> (2S,4S)-4-Hydroxy-2,3,4,5-tetrahydrodipicolinate + NADH + H+ (R04198, EC 1.17.1.8). Catalysed by 4-hydroxy-tetrahydrodipicolinate reductase: dapB (VF_0471).
- (2S,4S)-4-Hydroxy-2,3,4,5-tetrahydrodipicolinate => 2,3,4,5-Tetrahydrodipicolinate. 2,3,4,5-Tetrahydrodipicolinate + NADP+ + H2O <=> (2S,4S)-4-Hydroxy-2,3,4,5-tetrahydrodipicolinate + NADPH + H+ (R04199, EC 1.17.1.8). Catalysed by 4-hydroxy-tetrahydrodipicolinate reductase: dapB.

## Other genes on the map
- asd (VF_1645): aspartate-semialdehyde dehydrogenase, NAD(P)-binding [K00133; EC 1.2.1.11]
- usg (VF_1698): aspartate-semialdehyde dehydrogenase [K00133; EC 1.2.1.11]

This pathway is Monobactam biosynthesis - Aliivibrio fischeri ES114.
KEGG pathway vfi00261
Class: Metabolism > Biosynthesis of other secondary metabolites

Monobactams are beta-lactam antibiotics containing a monocyclic beta-lactam nucleus, which is structurally different from penicillin and cephalosporin core structures with another fused ring. This diagram shows biosynthesis of nocardicin A, a naturally occurring monobactam, via the pentapeptide formed by condensation of L-4-hydroxyphenylglycine (L-pHPG), L-arginine and L-serine. Other naturally occurring monobactams are also shown but the biosynthetic pathway is not yet fully characterized. Sulfazecin and other 3-aminomonobactamic acid derivatives are derived from serine or threonine, and tabtoxinine-beta-lactam is a phytotoxin. Aztreonam, a synthetic monobactam originally isolated as SQ 26,180 from Chromobacterium violaceum, is the first clinically used monobactam.
